One subsystem of Pseudomonas_A_stutzeri_MAG_01_testmultiplegenomes (TheMEMOLab/SalmonMicrobialGenomeAtlas_SMGA), a genome-scale metabolic model of an organism or community that the file does not name: 25 reactions and 46 genes.
The model file names no subsystems; reactions are grouped by the subsystem or pathway that their identifiers have in BiGG, VMH, KEGG or MetaCyc, so a group may be only a fragment of its pathway.

1. D serine ammonia lyase, EC 4.3.1.18
   D-Serine -> Ammonium + Pyruvate  (cytosol)
   Genes: Pseudomonas_A_stutzeri_MAG_01__testmultiplegenomes.RAST.CDS.1168

2. ATP L aspartate 4 phosphotransferase, EC 2.7.2.4
   ATP + L-Aspartate <-> ADP + 4-Phospho-L-aspartate  (cytosol)
   Genes: Pseudomonas_A_stutzeri_MAG_01__testmultiplegenomes.RAST.CDS.760 or Pseudomonas_A_stutzeri_MAG_01__testmultiplegenomes.RAST.CDS.4492

3. L Aspartate 4 semialdehyde NADP plus oxidoreductase phosphorylating, EC 1.2.1.11
   H+ + NADPH + 4-Phospho-L-aspartate -> Phosphate + NADP+ + L-Aspartate 4-semialdehyde  (cytosol)
   Genes: Pseudomonas_A_stutzeri_MAG_01__testmultiplegenomes.RAST.CDS.2106 or Pseudomonas_A_stutzeri_MAG_01__testmultiplegenomes.RAST.CDS.3691 or Pseudomonas_A_stutzeri_MAG_01__testmultiplegenomes.RAST.CDS.1160 or Pseudomonas_A_stutzeri_MAG_01__testmultiplegenomes.RAST.CDS.1159

4. L Homoserine NAD plus oxidoreductase, EC 1.1.1.3
   NAD+ + L-Homoserine <-> H+ + NADH + L-Aspartate 4-semialdehyde  (cytosol)
   Genes: Pseudomonas_A_stutzeri_MAG_01__testmultiplegenomes.RAST.CDS.4381 or Pseudomonas_A_stutzeri_MAG_01__testmultiplegenomes.RAST.CDS.3551

5. L homoserine NADP plus oxidoreductase, EC 1.1.1.3
   NADP+ + L-Homoserine <-> H+ + NADPH + L-Aspartate 4-semialdehyde  (cytosol)
   Genes: Pseudomonas_A_stutzeri_MAG_01__testmultiplegenomes.RAST.CDS.3551 or Pseudomonas_A_stutzeri_MAG_01__testmultiplegenomes.RAST.CDS.4381

6. O phospho L serine phosphohydrolase, EC 3.1.3.3
   H2O + O-Phospho-L-serine -> Phosphate + L-Serine  (cytosol)
   Genes: Pseudomonas_A_stutzeri_MAG_01__testmultiplegenomes.RAST.CDS.2604 or Pseudomonas_A_stutzeri_MAG_01__testmultiplegenomes.RAST.CDS.2752 or Pseudomonas_A_stutzeri_MAG_01__testmultiplegenomes.RAST.CDS.439

7. L serine ammonia lyase, EC 4.2.1.13, 4.3.1.17, 4.3.1.19
   L-Serine -> Ammonium + Pyruvate  (cytosol)
   Genes: Pseudomonas_A_stutzeri_MAG_01__testmultiplegenomes.RAST.CDS.3985 or (Pseudomonas_A_stutzeri_MAG_01__testmultiplegenomes.RAST.CDS.1683 and Pseudomonas_A_stutzeri_MAG_01__testmultiplegenomes.RAST.CDS.1683) or Pseudomonas_A_stutzeri_MAG_01__testmultiplegenomes.RAST.CDS.2748

8. 5 10 Methylenetetrahydrofolate glycine hydroxymethyltransferase, EC 2.1.2.1
   H2O + Glycine + 5,10-Methylenetetrahydrofolate <-> L-Serine + 5,6,7,8-Tetrahydrofolate  (cytosol)
   Genes: Pseudomonas_A_stutzeri_MAG_01__testmultiplegenomes.RAST.CDS.1389 or Pseudomonas_A_stutzeri_MAG_01__testmultiplegenomes.RAST.CDS.1167

9. L serine hydro lyase adding 1 C indol 3 ylglycerol 3 phosphate L tryptophan and glyceraldehyde 3 phosphate forming, EC 4.2.1.20
   L-Serine + C'-(3-Indolyl)-glycerol 3-phosphate -> H2O + L-Tryptophan + Glyceraldehyde 3-phosphate  (cytosol)
   Genes: Pseudomonas_A_stutzeri_MAG_01__testmultiplegenomes.RAST.CDS.4320 and Pseudomonas_A_stutzeri_MAG_01__testmultiplegenomes.RAST.CDS.4321

10. S aminomethyldihydrolipoylprotein 6S tetrahydrofolate aminomethyltransferase ammonia forming, EC 2.1.2.10
   5,6,7,8-Tetrahydrofolate + S Aminomethyldihydrolipoylprotein -> Ammonium + 5,10-Methylenetetrahydrofolate + Dihydrolipolprotein  (cytosol)
   Genes: Pseudomonas_A_stutzeri_MAG_01__testmultiplegenomes.RAST.CDS.1501 and Pseudomonas_A_stutzeri_MAG_01__testmultiplegenomes.RAST.CDS.1502

11. dihydrolipoylprotein NAD plus oxidoreductase, EC 1.8.1.4
   NAD+ + Dihydrolipolprotein <-> H+ + NADH + Lipoylprotein  (cytosol)
   Genes: Pseudomonas_A_stutzeri_MAG_01__testmultiplegenomes.RAST.CDS.793 or Pseudomonas_A_stutzeri_MAG_01__testmultiplegenomes.RAST.CDS.375

12. glycine lipoylprotein oxidoreductase decarboxylating and acceptor aminomethylating, EC 1.4.4.2
   H+ + Glycine + Lipoylprotein -> CO2 + S Aminomethyldihydrolipoylprotein  (cytosol)
   Genes: Pseudomonas_A_stutzeri_MAG_01__testmultiplegenomes.RAST.CDS.1503

13. 3 Phospho D glycerate NAD plus 2 oxidoreductase, EC 1.1.1.95
   NAD+ + 3-Phospho-D-glycerate <-> H+ + NADH + 3-Phosphohydroxypyruvate  (cytosol)
   Genes: Pseudomonas_A_stutzeri_MAG_01__testmultiplegenomes.RAST.CDS.2628 or Pseudomonas_A_stutzeri_MAG_01__testmultiplegenomes.RAST.CDS.504 or Pseudomonas_A_stutzeri_MAG_01__testmultiplegenomes.RAST.CDS.986 or Pseudomonas_A_stutzeri_MAG_01__testmultiplegenomes.RAST.CDS.2741

14. 3 Phosphoserine 2 oxoglutarate aminotransferase, EC 2.6.1.52
   2-Oxoglutarate + O-Phospho-L-serine <-> L-Glutamate + 3-Phosphohydroxypyruvate  (cytosol)
   Genes: Pseudomonas_A_stutzeri_MAG_01__testmultiplegenomes.RAST.CDS.3307 or Pseudomonas_A_stutzeri_MAG_01__testmultiplegenomes.RAST.CDS.3306 or Pseudomonas_A_stutzeri_MAG_01__testmultiplegenomes.RAST.CDS.640

15. ATP L homoserine O phosphotransferase, EC 2.7.1.39
   ATP + L-Homoserine -> H+ + ADP + O-Phospho-L-homoserine  (cytosol)
   Genes: Pseudomonas_A_stutzeri_MAG_01__testmultiplegenomes.RAST.CDS.694 or Pseudomonas_A_stutzeri_MAG_01__testmultiplegenomes.RAST.CDS.2604

16. O phospho L homoserine phosphate lyase adding waterL threonine forming, EC 4.2.3.1, 4.2.99.2
   H2O + O-Phospho-L-homoserine -> Phosphate + L-Threonine  (cytosol)
   Genes: Pseudomonas_A_stutzeri_MAG_01__testmultiplegenomes.RAST.CDS.3550

17. L threonine acetaldehyde lyase glycine forming, EC 4.1.2.5
   L-Threonine <-> Acetaldehyde + Glycine  (cytosol)
   Genes: Pseudomonas_A_stutzeri_MAG_01__testmultiplegenomes.RAST.CDS.1137 or Pseudomonas_A_stutzeri_MAG_01__testmultiplegenomes.RAST.CDS.4490

18. L Allothreonine acetaldehyde lyase, EC 4.1.2.48, 4.1.2.49, 4.1.2.5
   L-Allo-threonine <-> Acetaldehyde + Glycine  (cytosol)
   Genes: Pseudomonas_A_stutzeri_MAG_01__testmultiplegenomes.RAST.CDS.1137 or Pseudomonas_A_stutzeri_MAG_01__testmultiplegenomes.RAST.CDS.4490

19. glycine oxygen oxidoreductase deaminating, EC 1.4.3.19, 1.4.3.2, 1.4.3.3
   H2O + O2 + Glycine -> Ammonium + Hydrogen peroxide + Glyoxylate  (cytosol)
   Genes: Pseudomonas_A_stutzeri_MAG_01__testmultiplegenomes.RAST.CDS.49

20. succinyl CoA glycine C succinyltransferase decarboxylating, EC 2.3.1.37
   H+ + Glycine + Succinyl-CoA -> CO2 + 5-Amino-4-oxopentanoate + CoA  (cytosol)
   Genes: unknown gene

21. L threonine ammonia lyase 2 oxobutanoate forming, EC 4.3.1.19
   L-Threonine -> Ammonium + 2-Oxobutanoate  (cytosol)
   Genes: Pseudomonas_A_stutzeri_MAG_01__testmultiplegenomes.RAST.CDS.2748

22. aminoacetone oxygen oxidoreductasedeaminating, EC 1.4.3.21, 1.4.3.4
   H2O + O2 + Aminoacetone -> Ammonium + Hydrogen peroxide + Methylglyoxal  (cytosol)
   Genes: Pseudomonas_A_stutzeri_MAG_01__testmultiplegenomes.RAST.CDS.2535

23. R08557, EC 1.1.1.1
   NAD+ + Choline <-> H+ + NADH + Betaine aldehyde  (cytosol)
   Genes: Pseudomonas_A_stutzeri_MAG_01__testmultiplegenomes.RAST.CDS.2999 or (Pseudomonas_A_stutzeri_MAG_01__testmultiplegenomes.RAST.CDS.2840 or Pseudomonas_A_stutzeri_MAG_01__testmultiplegenomes.RAST.CDS.3874 or Pseudomonas_A_stutzeri_MAG_01__testmultiplegenomes.RAST.CDS.2930 or Pseudomonas_A_stutzeri_MAG_01__testmultiplegenomes.RAST.CDS.1337 or Pseudomonas_A_stutzeri_MAG_01__testmultiplegenomes.RAST.CDS.418 or Pseudomonas_A_stutzeri_MAG_01__testmultiplegenomes.RAST.CDS.2357 or Pseudomonas_A_stutzeri_MAG_01__testmultiplegenomes.RAST.CDS.4063)

24. p cumic alcohol NAD plus oxidoreductase, EC 1.2.1.8
   H2O + NAD+ + Betaine aldehyde -> 2 H+ + NADH + Glycine betaine  (cytosol)
   Genes: Pseudomonas_A_stutzeri_MAG_01__testmultiplegenomes.RAST.CDS.2998

25. p Cumic alcohol NADP plus oxidoreductase, EC 1.2.1.8
   H2O + NADP+ + Betaine aldehyde -> 2 H+ + NADPH + Glycine betaine  (cytosol)
   Genes: Pseudomonas_A_stutzeri_MAG_01__testmultiplegenomes.RAST.CDS.2998

Genes: Pseudomonas_A_stutzeri_MAG_01__testmultiplegenomes.RAST.CDS.3985, Pseudomonas_A_stutzeri_MAG_01__testmultiplegenomes.RAST.CDS.1683, Pseudomonas_A_stutzeri_MAG_01__testmultiplegenomes.RAST.CDS.2748, Pseudomonas_A_stutzeri_MAG_01__testmultiplegenomes.RAST.CDS.1168, Pseudomonas_A_stutzeri_MAG_01__testmultiplegenomes.RAST.CDS.49, Pseudomonas_A_stutzeri_MAG_01__testmultiplegenomes.RAST.CDS.760, Pseudomonas_A_stutzeri_MAG_01__testmultiplegenomes.RAST.CDS.4492, Pseudomonas_A_stutzeri_MAG_01__testmultiplegenomes.RAST.CDS.2604, Pseudomonas_A_stutzeri_MAG_01__testmultiplegenomes.RAST.CDS.2752, Pseudomonas_A_stutzeri_MAG_01__testmultiplegenomes.RAST.CDS.439, Pseudomonas_A_stutzeri_MAG_01__testmultiplegenomes.RAST.CDS.1137, Pseudomonas_A_stutzeri_MAG_01__testmultiplegenomes.RAST.CDS.4490, Pseudomonas_A_stutzeri_MAG_01__testmultiplegenomes.RAST.CDS.1389, Pseudomonas_A_stutzeri_MAG_01__testmultiplegenomes.RAST.CDS.1167, Pseudomonas_A_stutzeri_MAG_01__testmultiplegenomes.RAST.CDS.3550, Pseudomonas_A_stutzeri_MAG_01__testmultiplegenomes.RAST.CDS.2628, Pseudomonas_A_stutzeri_MAG_01__testmultiplegenomes.RAST.CDS.504, Pseudomonas_A_stutzeri_MAG_01__testmultiplegenomes.RAST.CDS.986, Pseudomonas_A_stutzeri_MAG_01__testmultiplegenomes.RAST.CDS.2741, Pseudomonas_A_stutzeri_MAG_01__testmultiplegenomes.RAST.CDS.694, Pseudomonas_A_stutzeri_MAG_01__testmultiplegenomes.RAST.CDS.4381, Pseudomonas_A_stutzeri_MAG_01__testmultiplegenomes.RAST.CDS.3551, Pseudomonas_A_stutzeri_MAG_01__testmultiplegenomes.RAST.CDS.2106, Pseudomonas_A_stutzeri_MAG_01__testmultiplegenomes.RAST.CDS.3691, Pseudomonas_A_stutzeri_MAG_01__testmultiplegenomes.RAST.CDS.1160, Pseudomonas_A_stutzeri_MAG_01__testmultiplegenomes.RAST.CDS.1159, Pseudomonas_A_stutzeri_MAG_01__testmultiplegenomes.RAST.CDS.2535, Pseudomonas_A_stutzeri_MAG_01__testmultiplegenomes.RAST.CDS.2998, Pseudomonas_A_stutzeri_MAG_01__testmultiplegenomes.RAST.CDS.4320, Pseudomonas_A_stutzeri_MAG_01__testmultiplegenomes.RAST.CDS.4321, Pseudomonas_A_stutzeri_MAG_01__testmultiplegenomes.RAST.CDS.3307, Pseudomonas_A_stutzeri_MAG_01__testmultiplegenomes.RAST.CDS.3306, Pseudomonas_A_stutzeri_MAG_01__testmultiplegenomes.RAST.CDS.640, Pseudomonas_A_stutzeri_MAG_01__testmultiplegenomes.RAST.CDS.1503, Pseudomonas_A_stutzeri_MAG_01__testmultiplegenomes.RAST.CDS.793, Pseudomonas_A_stutzeri_MAG_01__testmultiplegenomes.RAST.CDS.375, Pseudomonas_A_stutzeri_MAG_01__testmultiplegenomes.RAST.CDS.1501, Pseudomonas_A_stutzeri_MAG_01__testmultiplegenomes.RAST.CDS.1502, Pseudomonas_A_stutzeri_MAG_01__testmultiplegenomes.RAST.CDS.2999, Pseudomonas_A_stutzeri_MAG_01__testmultiplegenomes.RAST.CDS.2840, Pseudomonas_A_stutzeri_MAG_01__testmultiplegenomes.RAST.CDS.3874, Pseudomonas_A_stutzeri_MAG_01__testmultiplegenomes.RAST.CDS.2930, Pseudomonas_A_stutzeri_MAG_01__testmultiplegenomes.RAST.CDS.1337, Pseudomonas_A_stutzeri_MAG_01__testmultiplegenomes.RAST.CDS.418, Pseudomonas_A_stutzeri_MAG_01__testmultiplegenomes.RAST.CDS.2357, Pseudomonas_A_stutzeri_MAG_01__testmultiplegenomes.RAST.CDS.4063

Subsystem: Glycine, serine and threonine metabolism